B_producta (DriesClose/Validation-PaRMMoSaHN): preQ0 biosynthesis
Organism: an organism or community that the file does not name
5 reactions and 1 gene.

1. GTP 7,8-8,9-dihydrolase, EC 3.5.4.16
   H2O + GTP -> 2 H+ + Formate + 7,8-Dihydroneopterin 3'-triphosphate  (cytosol)
   Genes: OCPOBL_25705
   KEGG R00424; MetaNetX MNXR100453

2. formamidopyrimidine nucleoside triphosphate amidohydrolase, EC 3.5.4.16
   H2O + Formamidopyrimidine nucleoside triphosphate <-> H+ + Formate + 2,5-Diaminopyrimidine nucleoside triphosphate  (cytosol)
   Genes: OCPOBL_25705
   MetaNetX MNXR105382

3. 2,5-Diaminopyrimidine nucleoside triphosphate mutase, EC 3.5.4.16
   2,5-Diaminopyrimidine nucleoside triphosphate <-> 2,5-Diamino-6-(5'-triphosphoryl-3',4'-trihydroxy-2'-oxopentyl)- amino-4-oxopyrimidine  (cytosol)
   Genes: OCPOBL_25705
   KEGG R05048; MetaNetX MNXR105383

4. 2-Amino-4-hydroxy-6-(erythro-1,2,3-trihydroxypropyl) dihydropteridine triphosphate hydrolase, EC 3.5.4.16
   2,5-Diamino-6-(5'-triphosphoryl-3',4'-trihydroxy-2'-oxopentyl)- amino-4-oxopyrimidine -> H2O + 7,8-Dihydroneopterin 3'-triphosphate  (cytosol)
   Genes: OCPOBL_25705
   KEGG R04639; MetaNetX MNXR105370

5. GTP 8,9-hydrolase, EC 3.5.4.16
   H2O + GTP -> H+ + Formamidopyrimidine nucleoside triphosphate  (cytosol)
   Genes: OCPOBL_25705
   MetaNetX MNXR105308